Tryptophan metabolism in Aeromonas veronii B565
Subsystem of AGORA 1.03 Aeromonas veronii B565, a genome-scale metabolic model of Aeromonas veronii B565. It holds 14 reactions and 12 genes.

1. 5-Hydroxy-L-Tryptophan Decarboxy-Lyase (5HLTDL), EC 4.1.1.28
   5-hydroxy-L-tryptophan + H+ -> CO2 + serotonin(1+)  (cytosol)
   Genes: g.3886.peg.3248

2. 5-Hydroxykynurenamine Decarboxy-Lyase (5HXKYNDCL), EC 4.1.1.28
   5-hydroxykynurenine + H+ -> 5-Hydroxykynurenamine + CO2  (cytosol)
   Genes: g.3886.peg.3248

3. Acetyl Coenzyme A C-Acetyltransferase (ACACT1r), EC 2.3.1.9
   2 Acetyl-CoA <-> Acetoacetyl-CoA + CoA  (cytosol)
   Genes: g.3886.peg.1666 or (g.3886.peg.3138 or g.3886.peg.1936) or g.3886.peg.3138

4. anthranilate synthase (ANS), EC 4.1.3.27
   chorismate + L-glutamine -> anthranilate + L-glutamate(1-) + H+ + pyruvate  (cytosol)
   Genes: 998088.4.peg.2849 or 998088.4.peg.2850

5. anthranilate phosphoribosyltransferase (ANPRT), EC 2.4.2.18
   anthranilate + 5-Phospho-alpha-D-ribose 1-diphosphate -> Diphosphate + N-(5-Phospho-D-ribosyl)anthranilate  (cytosol)
   Genes: 998088.4.peg.2851

6. phosphoribosylanthranilate isomerase (PRAI), EC 5.3.1.24
   N-(5-Phospho-D-ribosyl)anthranilate <-> 1-(2-Carboxyphenylamino)-1-deoxy-D-ribulose 5-phosphate  (cytosol)
   Genes: 998088.4.peg.2852

7. indole-3-glycerol-phosphate synthase (IGPS), EC 4.1.1.48
   1-(2-Carboxyphenylamino)-1-deoxy-D-ribulose 5-phosphate + H+ -> C-(3-Indolyl)-glycerol 3-phosphate + CO2 + H2O  (cytosol)
   Genes: 998088.4.peg.2852

8. tryptophan synthase (indoleglycerol phosphate) (TRPS1), EC 4.2.1.20
   C-(3-Indolyl)-glycerol 3-phosphate + L-serine -> Glyceraldehyde 3-phosphate + H2O + L-tryptophan  (cytosol)
   Genes: 998088.4.peg.2853 or 998088.4.peg.2854

9. L-Tryptophan Decarboxy-Lyase (LTDCL), EC 4.1.1.28
   H+ + L-tryptophan -> CO2 + tryptaminium  (cytosol)
   Genes: g.3886.peg.3248

10. Tryptophanase (L-tryptophan) irreversible (TRPAS2i)
   H2O + L-tryptophan -> Indole + Ammonium + pyruvate  (cytosol)
   Genes: g.3886.peg.1821

11. tryptophan synthase (indole) (TRPS2), EC 4.2.1.122, 4.2.1.20
   Indole + L-serine -> H2O + L-tryptophan  (cytosol)
   Genes: 998088.4.peg.2853 or 998088.4.peg.2854

12. tryptophan transaminase (TRPTA), EC 2.6.1.27
   2-Oxoglutarate + L-tryptophan <-> L-glutamate(1-) + Indolepyruvate  (cytosol)
   Genes: 998088.4.peg.1899

13. tryptophan synthase (indoleglycerol phosphate) (TRPS3), EC 4.1.2.8, 4.2.1.20
   C-(3-Indolyl)-glycerol 3-phosphate -> Glyceraldehyde 3-phosphate + Indole  (cytosol)
   Genes: 998088.4.peg.2853 or 998088.4.peg.2854

14. anthranilate synthase 2 (ANS2), EC 4.1.3.27
   chorismate + Ammonium -> anthranilate + H2O + H+ + pyruvate  (cytosol)
   Genes: 998088.4.peg.2849 or 998088.4.peg.2850